NAD Biosynthesis in Saccharomyces cerevisiae S288C
Subsystem of iAZ900 (updated from PMID: 21190580 with breaking some cycles) (auz107/DS_Lab), a genome-scale metabolic model of Saccharomyces cerevisiae S288C. It holds 24 reactions and 13 genes.

reaction | equation | compartment | EC | gene rule | PMID
NADDPp: NAD diphosphatase peroxisomal | H2O + NAD+ -> AMP + 2 H + NMN | peroxisome | 3.6.1.22 | NPY1 [YGL067W] | -
NADK: NAD kinase | ATP + NAD+ -> ADP + H + NADP+ | cytosol | 2.7.1.23 | UTR1 [YJR049C] or YEF1 [YEL041W] or POS5 [YPL188W] | -
NADKm: NAD kinase mitochondrial | ATP + NAD+ -> ADP + H + NADP+ | mitochondria | 2.7.1.23 | YEF1 [YEL041W] or UTR1 [YJR049C] or POS5 [YPL188W] | -
NADN: NAD nucleosidase | H2O + NAD+ -> ADPribose + H + Nicotinamide | cytosol | 3.2.2.5 | - | -
NNAMr: nicotinamidase reversible | H2O + Nicotinamide <-> Nicotinate + Ammonium | cytosol | 3.5.1.19 | PNC1 [YGL037C] | -
NAPRT: NAPRTase | H + Nicotinate + 5 Phospho alpha D ribose 1 diphosphate -> Nicotinate D ribonucleotide + Diphosphate | cytosol | 2.4.2.11 | NPT1 [YOR209C] | -
NNAT: nicotinate nucleotide adenylyltransferase | ATP + H + Nicotinate D ribonucleotide -> Deamino NAD + Diphosphate | cytosol | 2.7.7.18 | NMA1 [YLR328W] | -
NADS1: NAD synthase nh3 | ATP + Deamino NAD + Ammonium -> AMP + H + NAD+ + Diphosphate | cytosol | 6.3.1.5 | QNS1 [YHR074W] | -
NNMT: Nicotinamide N methyltransferase | S Adenosyl L methionine + Nicotinamide -> 1 Methylnicotinamide + S Adenosyl L homocysteine | cytosol | 2.1.1.1 | NNT1 [YLR285W] | -
PNP: purine nucleoside phosphorylase | Phosphate + N Ribosylnicotinamide <-> H + Nicotinamide + alpha D Ribose 1 phosphate | cytosol | 2.4.2.1 | - | -
NADNm: NAD nucleosidase mitochondrial | H2O + NAD+ -> ADPribose + H + Nicotinamide | mitochondria | 3.2.2.5 | - | -
NNAMrm: nicotinamidase reversible mitochondrial | H2O + Nicotinamide <-> Nicotinate + Ammonium | mitochondria | 3.5.1.19 | PNC1 [YGL037C] | -
NAPRTm: NAPRTase mitochondrial | H + Nicotinate + 5 Phospho alpha D ribose 1 diphosphate -> Nicotinate D ribonucleotide + Diphosphate | mitochondria | 2.4.2.11 | NPT1 [YOR209C] | -
NNATm: nicotinate nucleotide adenylyltransferase mitochondrial | ATP + H + Nicotinate D ribonucleotide -> Deamino NAD + Diphosphate | mitochondria | 2.7.7.18 | NMA1 [YLR328W] | -
NADPPPS: NADP phosphatase | H2O + NADP+ -> NAD+ + Phosphate | cytosol | 3.1.3.-, 3.1.3.1, 3.1.3.2 | - | -
NADPPPSm: NADP phosphatase | H2O + NADP+ -> NAD+ + Phosphate | mitochondria | 3.1.3.-, 3.1.3.1, 3.1.3.2 | - | -
NADS1n: NAD synthase nh3 nuclear | ATP + Deamino NAD + Ammonium -> AMP + H + NAD+ + Diphosphate | nucleus | 6.3.1.5 | QNS1 [YHR074W] | -
NMNATm: nicotinamide nucleotide adenylyltransferase mitochondrial | ATP + H + NMN -> NAD+ + Diphosphate | mitochondria | 2.7.7.1 | NMA1 [YLR328W] | -
NNDPR: nicotinate nucleotide diphosphorylase carboxylating | 2 H + 5 Phospho alpha D ribose 1 diphosphate + Quinolinate -> CO2 + Nicotinate D ribonucleotide + Diphosphate | cytosol | 2.4.2.19 | BNA6 [YFR047C] | -
NNDPRm: nicotinate nucleotide diphosphorylase carboxylating mitochondrial | 2 H + 5 Phospho alpha D ribose 1 diphosphate + Quinolinate -> CO2 + Nicotinate D ribonucleotide + Diphosphate | mitochondria | 2.4.2.19 | BNA6 [YFR047C] | -
PUNP1m: purine nucleoside phosphorylase Adenosine mitochondrial | Adenosine + Phosphate <-> Adenine + alpha D Ribose 1 phosphate | mitochondria | 2.4.2.1 | PNP1 [YLR209C] | -
PUNP3m: purine nucleoside phosphorylase Guanosine mitochondrial | Guanosine + Phosphate <-> Guanine + alpha D Ribose 1 phosphate | mitochondria | 2.4.2.1 | PNP1 [YLR209C] | -
RNMK: ribosylnicotinamide kinase | ATP + N Ribosylnicotinamide -> ADP + H + NMN | cytosol | 2.7.1.22 | NRK1 [YNL129W] | -
NMNAT: nicotinamide nucleotide adenylyltransferase | ATP + H + NMN -> NAD+ + Diphosphate | cytosol | 2.7.7.1 | NMA2 [YGR010W] | -

Genes: NPY1, UTR1, YEF1, POS5, QNS1, NPT1, NMA2, NMA1, PNC1, BNA6, NNT1, PNP1, NRK1